Fatty acid oxidation in Homo sapiens (part 2 of 3)
Subsystem of blankName (saracardoso/Metabolic_Models), a genome-scale metabolic model of Homo sapiens. It holds 455 reactions and 65 genes.

163. Transport of 3-Hydroxyhexadecanoylcoa from Mitochondria into the Cytosol
   3-Hydroxyhexadecanoyl Coenzyme A [mitochondria] <-> 3-Hydroxyhexadecanoyl Coenzyme A [cytosol]
   Genes: DBI
   Evidence: PMID 20511713, 11859412, 16908521, 8001684

164. Fatty Acid Beta Oxidation (C18->C18Oh), Mitochondrial
   FAD + H2O + stearoyl-CoA -> FADH2 + (S)-3-Hydroxyoctadecanoyl Coenzyme A  (mitochondria)
   Genes: ACADVL and HADHA
   Evidence: PMID 11751554

165. Transport of (S)-3-Hydroxyoctadecanoyl Coenzyme A from Mitochondria into the Cytosol
   (S)-3-Hydroxyoctadecanoyl Coenzyme A [mitochondria] <-> (S)-3-Hydroxyoctadecanoyl Coenzyme A [cytosol]
   Genes: DBI
   Evidence: PMID 20511713, 11859412, 16908521, 8001684

166. Beta Oxidation of Fatty Acid, EC 4.2.1.74
   CoA + dihomo-gamma-linolenoyl-CoA + FAD + H2O + NAD+ -> acetyl-CoA + FADH2 + gamma-linolenoyl-CoA + H+ + NADH  (mitochondria)
   Genes: ACADM or ACADS Closed in the default model.

167. Beta Oxidation of Fatty Acid, EC 4.2.1.74
   5 CoA + gamma-linolenoyl-CoA + 5 H2O + 5 NAD+ + 2 O2 -> 5 acetyl-CoA + 5 H+ + 2 H2O2 + 5 NADH + octanoyl-CoA  (mitochondria)
   Genes: ACADM or ACADS Closed in the default model.

168. Fatty Acid Beta Oxidation (C18:3->C16:3), Mitochondrial
   CoA + FAD + gamma-linolenoyl-CoA + H2O + NAD+ -> acetyl-CoA + FADH2 + H+ + NADH + 4,7,10-Hexadecatrienoyl Coenzyme A  (mitochondria)
   Genes: ACADVL and HADHA and HADHB
   Evidence: PMID 20195903, 20490924, 17143551

169. Fatty Acid Beta Oxidation (C16:3->C16:4), Mitochondrial
   FAD + 4,7,10-Hexadecatrienoyl Coenzyme A -> FADH2 + 2,4,7,10-Hexadecatetraenoyl Coenzyme A  (mitochondria)
   Genes: ACADVL
   Evidence: PMID 17374501

170. Fatty Acid Beta Oxidation (C16:4->C16:3), Mitochondrial
   H+ + NADPH + 2,4,7,10-Hexadecatetraenoyl Coenzyme A -> NADP+ + 3,7,10-Hexadecatrienoyl Coenzyme A  (mitochondria)
   Genes: DECR1
   Evidence: PMID 7818482

171. Isomerization (C16:3), Mitochondrial
   3,7,10-Hexadecatrienoyl Coenzyme A -> 2,7,10-Hexadecatrienoyl Coenzyme A  (mitochondria)
   Genes: ECI1
   Evidence: PMID 15351645

172. Fatty Acid Beta Oxidation (C16:3->C14:2), Mitochondrial
   CoA + H2O + NAD+ + 2,7,10-Hexadecatrienoyl Coenzyme A -> acetyl-CoA + H+ + NADH + 5,8-Tetradecadienoyl Coenzyme A  (mitochondria)
   Genes: HADHA and HADHB
   Evidence: PMID 20195903, 20490924, 17143551

173. Fatty Acid Beta Oxidation (C14:2->C12:2), Mitochondrial
   CoA + FAD + H2O + NAD+ + 5,8-Tetradecadienoyl Coenzyme A -> acetyl-CoA + FADH2 + H+ + NADH + 3,6-Dodecadienoyl Coenzyme A  (mitochondria)
   Genes: ACADVL and HADHA and HADHB
   Evidence: PMID 20195903, 20490924, 17143551

174. Isomerization (C12:2), Mitochondrial
   3,6-Dodecadienoyl Coenzyme A -> 2,6-Dodecadienoyl Coenzyme A  (mitochondria)
   Genes: ECI1
   Evidence: PMID 15351645

175. Fatty Acid Beta Oxidation (C12:2->C10:1), Mitochondrial
   CoA + H2O + NAD+ + 2,6-Dodecadienoyl Coenzyme A -> 4-cis-decenoyl-CoA + acetyl-CoA + H+ + NADH  (mitochondria)
   Genes: ECHS1 and HADH and ACAA2
   Evidence: PMID 20195903, 20490924, 17143551

176. Acyl Coenzyme A Oxidase, EC 1.3.3.6
   4-cis-decenoyl-CoA + O2 -> 2-trans-4-cis-decadienoyl-CoA + H2O2  (mitochondria)
   Genes: ACOX1
   Evidence: PMID 11356164, 7775433

177. Reduction (C10:2->C10:1), Mitochondrial
   2-trans-4-cis-decadienoyl-CoA + H+ + NADPH -> NADP+ + trans-3-decenoyl-CoA  (mitochondria)
   Genes: DECR1
   Evidence: PMID 7818482

178. Beta Oxidation Fatty Acid, EC 4.2.1.74
   (8Z,11Z,14Z,17Z)-eicosatetraenoyl-CoA + CoA + FAD + H2O + NAD+ -> (6Z,9Z,12Z,15Z)-octadecatetraenoyl-CoA + acetyl-CoA + FADH2 + H+ + NADH  (mitochondria)
   Genes: ACADM or ACADS Closed in the default model.

179. Beta Oxidation of Fatty Acid, EC 4.2.1.74
   (6Z,9Z,12Z,15Z)-octadecatetraenoyl-CoA + 5 CoA + FAD + 5 H2O + 5 NAD+ -> 5 acetyl-CoA + FADH2 + 5 H+ + 5 NADH + octanoyl-CoA  (mitochondria)
   Genes: ACADM or ACADS Closed in the default model.

180. Fatty Acid Beta Oxidation (C18:4->C16:4), Mitochondrial
   (6Z,9Z,12Z,15Z)-octadecatetraenoyl-CoA + CoA + FAD + H2O + NAD+ -> acetyl-CoA + FADH2 + H+ + NADH + 4,7,10,13-Hexadecatetraenoyl Coenzyme A  (mitochondria)
   Genes: ACADVL and HADHA and HADHB
   Evidence: PMID 20195903, 20490924, 17143551

181. Fatty Acid Beta Oxidation (C16:4->C16:5), Mitochondrial
   FAD + 4,7,10,13-Hexadecatetraenoyl Coenzyme A -> FADH2 + 2,4,7,10,13-Hexadecapentaenoyl Coenzyme A  (mitochondria)
   Genes: ACADVL
   Evidence: PMID 17374501

182. Fatty Acid Beta Oxidation (C16:5->C16:4), Mitochondrial
   H+ + NADPH + 2,4,7,10,13-Hexadecapentaenoyl Coenzyme A -> NADP+ + 3,7,10,13-Hexadecatetraenoyl Coenzyme A  (mitochondria)
   Genes: DECR1
   Evidence: PMID 7818482

183. Isomerization (C16:4), Mitochondrial
   3,7,10,13-Hexadecatetraenoyl Coenzyme A -> 2,7,10,13-Hexadecatetraenoyl Coenzyme A  (mitochondria)
   Genes: ECI1
   Evidence: PMID 15351645

184. Fatty Acid Beta Oxidation (C16:4->C14:3), Mitochondrial
   CoA + H2O + NAD+ + 2,7,10,13-Hexadecatetraenoyl Coenzyme A -> acetyl-CoA + H+ + NADH + 5,8,11-Tetradecatrienoyl Coenzyme A  (mitochondria)
   Genes: HADHA and HADHB
   Evidence: PMID 20195903, 20490924, 17143551

185. Beta Oxidation of Long Chain Fatty Acid, EC 4.2.1.74
   (7Z,10Z,13Z,16Z)-docosatetraenoyl-CoA + CoA + FAD + H2O + NAD+ -> acetyl-CoA + arachidonyl-CoA + FADH2 + H+ + NADH  (mitochondria)
   Genes: ACADM or ACADS Closed in the default model.

186. Beta Oxidation of Long Chain Fatty Acid, EC 1.3.99.3
   arachidonyl-CoA + 9 CoA + 5 FAD + 9 H2O + 9 NAD+ -> 10 acetyl-CoA + 5 FADH2 + 9 H+ + 9 NADH  (mitochondria)
   Genes: ACADM or ACADS
   Evidence: PMID 2565344, 3035565 Closed in the default model.

187. Beta Oxidation of Long Chain Fatty Acid, EC 4.2.1.74
   (4Z,7Z,10Z,13Z,16Z)-docosapentaenoyl-CoA + CoA + H2O + NAD+ + O2 -> (5Z,8Z,11Z,14Z,17Z)-eicosapentaenoyl-CoA + acetyl-CoA + H+ + H2O2 + NADH  (mitochondria)
   Genes: ACADM or ACADS Closed in the default model.

188. Beta Oxidation of Fatty Acid, EC 4.2.1.74
   (5Z,8Z,11Z,14Z,17Z)-eicosapentaenoyl-CoA + CoA + H2O + NAD+ -> (6Z,9Z,12Z,15Z)-octadecatetraenoyl-CoA + acetyl-CoA + H+ + NADH  (mitochondria)
   Genes: ACADM or ACADS Closed in the default model.

189. Beta Oxidation of Long Chain Fatty Acid, EC 4.2.1.74
   (4Z,7Z,10Z,13Z,16Z,19Z)-docosahexaenoyl-CoA + CoA + H2O + NAD+ -> (5Z,8Z,11Z,14Z,17Z)-eicosapentaenoyl-CoA + acetyl-CoA + H+ + NADH  (mitochondria)
   Genes: ACADM or ACADS
   Evidence: PMID 2565344, 3035565 Closed in the default model.

190. Beta Oxidation of Long Chain Fatty Acid, EC 4.2.1.74
   (15Z)-tetracosenoyl-CoA + 3 CoA + 3 H2O + 3 NAD+ + 3 O2 -> 3 acetyl-CoA + 3 H+ + 3 H2O2 + 3 NADH + oleoyl-CoA  (peroxisome)
   Genes: (ACAA1 and HSD17B4 and ACOX1) or (ACAA1 and EHHADH and ACOX1)

191. Acetyl Coenzyme A C-Acyltransferase, EC 2.3.1.16
   3-oxo-all-cis-6,9,12,15,18-tetracosapentaenoyl-CoA + CoA + 2 H+ <-> acetyl-CoA + (7Z,10Z,13Z,16Z)-docosatetraenoyl-CoA  (peroxisome)
   Genes: ACAA1
   Evidence: PMID 11734209

192. Beta Oxidation of Long Chain Fatty Acid, EC 4.2.1.74
   CoA + H2O + NAD+ + O2 + (7Z,10Z,13Z,16Z)-docosatetraenoyl-CoA -> acetyl-CoA + arachidonyl-CoA + H+ + H2O2 + NADH  (peroxisome)
   Genes: (ACAA1 and HSD17B4 and ACOX1) or (ACAA1 and EHHADH and ACOX1) Closed in the default model.

193. Palmitoyl Coenzyme A:L-Carnitine O-Palmitoyltransferase, EC 2.3.1.21
   arachidonyl-CoA + L-carnitine -> CoA + arachidonyl-carnitine  (peroxisome)
   Genes: CPT1A and CPT2
   Evidence: PMID 1735445, 1988962, 2355017, 6361812, 7892212

194. Beta Oxidation of Long Chain Fatty Acid, EC 4.2.1.74
   (9Z,12Z,15Z,18Z)-tetracosatetraenoyl-CoA + CoA + H2O + NAD+ + O2 -> acetyl-CoA + H+ + H2O2 + NADH + (7Z,10Z,13Z,16Z)-docosatetraenoyl-CoA  (peroxisome)
   Genes: (ACAA1 and HSD17B4 and ACOX1) or (ACAA1 and EHHADH and ACOX1) Closed in the default model.

195. Beta Oxidation of Long Chain Fatty Acid, EC 4.2.1.74
   (9Z,12Z,15Z,18Z,21Z)-tetracosapentaenoyl-CoA + CoA + H2O + NAD+ + O2 -> acetyl-CoA + H+ + H2O2 + NADH + (7Z,10Z,13Z,16Z,19Z)-docosapentaenoyl-CoA  (peroxisome)
   Genes: (ACAA1 and HSD17B4 and ACOX1) or (ACAA1 and EHHADH and ACOX1) Closed in the default model.

196. Beta Oxidation of Long Chain Fatty Acid, EC 4.2.1.74
   (6Z,9Z,12Z,15Z,18Z)-tetracosapentaenoyl-CoA + CoA + H2O + NAD+ + O2 -> (4Z,7Z,10Z,13Z,16Z)-docosapentaenoyl-CoA + acetyl-CoA + H+ + H2O2 + NADH  (peroxisome)
   Genes: (ACAA1 and HSD17B4 and ACOX1) or (ACAA1 and EHHADH and ACOX1) Closed in the default model.

197. Beta Oxidation of Long Chain Fatty Acid, EC 4.2.1.74
   (4Z,7Z,10Z,13Z,16Z)-docosapentaenoyl-CoA + CoA + H2O + NAD+ + O2 -> acetyl-CoA + H+ + H2O2 + NADH + (5Z,8Z,11Z,14Z,17Z)-eicosapentaenoyl-CoA  (peroxisome)
   Genes: (ACAA1 and HSD17B4 and ACOX1) or (ACAA1 and EHHADH and ACOX1) Closed in the default model.

198. Beta Oxidation of Long Chain Fatty Acid, EC 4.2.1.74
   CoA + H2O + NAD+ + (5Z,8Z,11Z,14Z,17Z)-eicosapentaenoyl-CoA -> acetyl-CoA + H+ + NADH + (6Z,9Z,12Z,15Z)-octadecatetraenoyl-CoA  (peroxisome)
   Genes: (ACAA1 and EHHADH and ACOX1) or (ACAA1 and HSD17B4 and ACOX1) Closed in the default model.

199. Beta Oxidation of Long Chain Fatty Acid, EC 4.2.1.74
   5 CoA + 5 H2O + 5 NAD+ + O2 + (6Z,9Z,12Z,15Z)-octadecatetraenoyl-CoA -> 5 acetyl-CoA + 5 H+ + H2O2 + 5 NADH + octanoyl-CoA  (peroxisome)
   Genes: (ACAA1 and HSD17B4 and ACOX1) or (ACAA1 and EHHADH and ACOX1) Closed in the default model.

200. Fatty Acid Beta Oxidation (C8->C6), Peroxisomal
   CoA + H2O + NAD+ + O2 + octanoyl-CoA -> acetyl-CoA + H+ + H2O2 + hexanoyl-CoA + NADH  (peroxisome)
   Genes: ACAA1 and EHHADH and HSD17B4 and ACOX1
   Evidence: PMID 11411544 Closed in the default model.

201. Fatty Acid Beta Oxidation (C6->C4), Peroxisomal
   CoA + H2O + hexanoyl-CoA + NAD+ + O2 -> acetyl-CoA + butyryl-CoA + H+ + H2O2 + NADH  (peroxisome)
   Genes: ACAA1 and EHHADH and HSD17B4 and ACOX1
   Evidence: PMID 11356164 Closed in the default model.

202. Acylcoa Hydrolase, Peroxisome
   H2O + hexanoyl-CoA -> CoA + H+ + Hexanoate (N-C6:0)  (peroxisome) Closed in the default model.

203. Fatty Acid Beta Oxidation (C18:4->C16:4), Peroxisomal
   CoA + H2O + NAD+ + O2 + (6Z,9Z,12Z,15Z)-octadecatetraenoyl-CoA -> acetyl-CoA + H+ + H2O2 + NADH + 4,7,10,13-Hexadecatetraenoyl Coenzyme A  (peroxisome)
   Genes: ACAA1 and EHHADH and HSD17B4 and ACOX1
   Evidence: PMID 20558530

204. Fatty Acid Beta Oxidation (C16:4->C16:5), Peroxisomal
   O2 + 4,7,10,13-Hexadecatetraenoyl Coenzyme A -> H2O2 + 2,4,7,10,13-Hexadecapentaenoyl Coenzyme A  (peroxisome)
   Genes: ACOX1
   Evidence: PMID 18536048, 17458872

205. Fatty Acid Beta Oxidation (C16:5->C16:4), Peroxisomal
   H+ + NADPH + 2,4,7,10,13-Hexadecapentaenoyl Coenzyme A -> NADP+ + 3,7,10,13-Hexadecatetraenoyl Coenzyme A  (peroxisome)
   Genes: DECR2
   Evidence: PMID 11514237

206. Isomerization (C16:4), Peroxisomal
   3,7,10,13-Hexadecatetraenoyl Coenzyme A -> 2,7,10,13-Hexadecatetraenoyl Coenzyme A  (peroxisome)
   Genes: EHHADH or ECI2
   Evidence: PMID 1495956, 2303409, 10419495, 3582650

207. Fatty Acid Beta Oxidation (C16:4->C14:3), Peroxisomal
   CoA + H2O + NAD+ + 2,7,10,13-Hexadecatetraenoyl Coenzyme A -> acetyl-CoA + H+ + NADH + 5,8,11-Tetradecatrienoyl Coenzyme A  (peroxisome)
   Genes: ACAA1 and EHHADH and HSD17B4
   Evidence: PMID 7876265, 20558530

208. Fatty Acid Beta Oxidation (C14:3->C12:3), Peroxisomal
   CoA + H2O + NAD+ + O2 + 5,8,11-Tetradecatrienoyl Coenzyme A -> acetyl-CoA + H+ + H2O2 + NADH + 3,6,9-Dodecatrienoyl Coenzyme A  (peroxisome)
   Genes: ACAA1 and EHHADH and HSD17B4 and ACOX1
   Evidence: PMID 20558530

209. Isomerization (C12:3), Peroxisomal
   3,6,9-Dodecatrienoyl Coenzyme A -> 2,6,9-Dodecatrienoyl Coenzyme A  (peroxisome)
   Genes: EHHADH or ECI2
   Evidence: PMID 1495956, 2303409, 10419495, 3582650

210. Fatty Acid Beta Oxidation (C12:3->C10:2), Peroxisomal
   CoA + H2O + NAD+ + 2,6,9-Dodecatrienoyl Coenzyme A -> acetyl-CoA + H+ + NADH + 4,7-Decadienoyl Coenzyme A  (peroxisome)
   Genes: ACAA1 and EHHADH and HSD17B4
   Evidence: PMID 20558530, 20064629

211. Fatty Acid Beta Oxidation (C10:2->C10:3), Peroxisomal
   O2 + 4,7-Decadienoyl Coenzyme A -> H2O2 + 2,4,7-Decatrienoyl Coenzyme A  (peroxisome)
   Genes: ACOX1
   Evidence: PMID 18536048, 17458872

212. Fatty Acid Beta Oxidation (C10:3->C10:2), Peroxisomal
   H+ + NADPH + 2,4,7-Decatrienoyl Coenzyme A -> NADP+ + 3,7-Decadienoyl Coenzyme A  (peroxisome)
   Genes: DECR2
   Evidence: PMID 11514237

213. Isomerization (C10:2), Peroxisomal
   3,7-Decadienoyl Coenzyme A -> 2,7-Decadienoyl Coenzyme A  (peroxisome)
   Genes: EHHADH or ECI2
   Evidence: PMID 1495956, 2303409, 10419495, 3582650

214. Fatty Acid Beta Oxidation (C10:2->C8:1), Peroxisomal
   CoA + H2O + NAD+ + 2,7-Decadienoyl Coenzyme A -> acetyl-CoA + H+ + NADH + 5-Octenoyl Coenzyme A  (peroxisome)
   Genes: ACAA1 and EHHADH and HSD17B4
   Evidence: PMID 20558530

215. Fatty Acid Beta Oxidation (C8:1->C6:1), Peroxisomal
   CoA + H2O + NAD+ + O2 + 5-Octenoyl Coenzyme A -> acetyl-CoA + H+ + H2O2 + NADH + 3-Hexenoyl Coenzyme A  (peroxisome)
   Genes: ACAA1 and EHHADH and HSD17B4 and ACOX1
   Evidence: PMID 20558530

216. Isomerization (C6:1), Peroxisomal
   3-Hexenoyl Coenzyme A -> (2E)-hexenoyl-CoA  (peroxisome)
   Genes: EHHADH or ECI2
   Evidence: PMID 1495956, 2303409, 10419495, 3582650

217. Fatty Acid Beta Oxidation (C6:1->C4:0), Peroxisomal
   (2E)-hexenoyl-CoA + CoA + H2O + NAD+ -> acetyl-CoA + butyryl-CoA + H+ + NADH  (peroxisome)
   Genes: ACAA1 and EHHADH and HSD17B4
   Evidence: PMID 20064629 Closed in the default model.

218. Fatty Acid Beta Oxidation (C22:5->C22:6), Peroxisomal
   (4Z,7Z,10Z,13Z,16Z)-docosapentaenoyl-CoA + O2 -> H2O2 + 2,4,7,10,13,16-Docosahexenoyl Coenzyme A  (peroxisome)
   Genes: ACOX1
   Evidence: PMID 18536048, 17458872

219. Fatty Acid Beta Oxidation (C22:6->C22:5), Peroxisomal
   H+ + NADPH + 2,4,7,10,13,16-Docosahexenoyl Coenzyme A -> NADP+ + 3,7,10,13,16-Docosapentenoyl Coenzyme A  (peroxisome)
   Genes: DECR2
   Evidence: PMID 11514237

220. Isomerization (C22:5), Peroxisomal
   3,7,10,13,16-Docosapentenoyl Coenzyme A -> 2,7,10,13,16-Docosapentenoyl Coenzyme A  (peroxisome)
   Genes: EHHADH or ECI2
   Evidence: PMID 1495956, 2303409, 10419495, 3582650

221. Fatty Acid Beta Oxidation (C22:5->C20:4), Peroxisomal
   CoA + H2O + NAD+ + 2,7,10,13,16-Docosapentenoyl Coenzyme A -> acetyl-CoA + H+ + NADH + 5,8,11,14-Eicosatetraenoyl Coenzyme A  (peroxisome)
   Genes: ACAA1 and EHHADH and HSD17B4
   Evidence: PMID 20064629

222. Fatty Acid Beta Oxidation (C20:4->C20:5), Peroxisomal
   O2 + 5,8,11,14-Eicosatetraenoyl Coenzyme A -> H2O2 + 2,5,8,11,14-Eicosapentaenoyl Coenzyme A  (peroxisome)
   Genes: ACOX1
   Evidence: PMID 18536048, 17458872

223. Fatty Acid Beta Oxidation (C20:5->C18:4), Peroxisomal
   CoA + H2O + NAD+ + 2,5,8,11,14-Eicosapentaenoyl Coenzyme A -> acetyl-CoA + H+ + NADH + 3,6,9,12-Octadecatetraenoyl Coenzyme A  (peroxisome)
   Genes: ACAA1 and EHHADH and HSD17B4
   Evidence: PMID 20064629

224. Isomerization (C18:4), Peroxisomal
   3,6,9,12-Octadecatetraenoyl Coenzyme A -> 2,6,9,12-Octadecatetraenoyl Coenzyme A  (peroxisome)
   Genes: EHHADH or ECI2
   Evidence: PMID 1495956, 2303409, 10419495, 3582650

225. Fatty Acid Beta Oxidation (C18:4->C16:3), Peroxisomal
   CoA + H2O + NAD+ + 2,6,9,12-Octadecatetraenoyl Coenzyme A -> acetyl-CoA + H+ + NADH + 4,7,10-Hexadecatrienoyl Coenzyme A  (peroxisome)
   Genes: ACAA1 and EHHADH and HSD17B4
   Evidence: PMID 20064629

226. Fatty Acid Beta Oxidation (C16:3->C16:4), Peroxisomal
   O2 + 4,7,10-Hexadecatrienoyl Coenzyme A -> H2O2 + 2,4,7,10-Hexadecatetraenoyl Coenzyme A  (peroxisome)
   Genes: ACOX1
   Evidence: PMID 18536048, 17458872

227. Fatty Acid Beta Oxidation (C16:4->C16:3), Peroxisomal
   H+ + NADPH + 2,4,7,10-Hexadecatetraenoyl Coenzyme A -> NADP+ + 3,7,10-Hexadecatrienoyl Coenzyme A  (peroxisome)
   Genes: DECR2
   Evidence: PMID 11514237

228. Isomerization (C16:3), Peroxisomal
   3,7,10-Hexadecatrienoyl Coenzyme A -> 2,7,10-Hexadecatrienoyl Coenzyme A  (peroxisome)
   Genes: EHHADH or ECI2
   Evidence: PMID 1495956, 2303409, 10419495, 3582650

229. Fatty Acid Beta Oxidation (C16:3->C14:2), Peroxisomal
   CoA + H2O + NAD+ + 2,7,10-Hexadecatrienoyl Coenzyme A -> acetyl-CoA + H+ + NADH + 5,8-Tetradecadienoyl Coenzyme A  (peroxisome)
   Genes: ACAA1 and EHHADH and HSD17B4
   Evidence: PMID 20558530

230. Fatty Acid Beta Oxidation (C14:2->C12:2), Peroxisomal
   CoA + H2O + NAD+ + O2 + 5,8-Tetradecadienoyl Coenzyme A -> acetyl-CoA + H+ + H2O2 + NADH + 3,6-Dodecadienoyl Coenzyme A  (peroxisome)
   Genes: ACAA1 and EHHADH and HSD17B4 and ACOX1
   Evidence: PMID 20558530

231. Isomerization (C12:2), Peroxisomal
   3,6-Dodecadienoyl Coenzyme A -> 2,6-Dodecadienoyl Coenzyme A  (peroxisome)
   Genes: EHHADH or ECI2
   Evidence: PMID 1495956, 2303409, 10419495, 3582650

232. Fatty Acid Beta Oxidation (C12:2->C10:1), Peroxisomal
   CoA + H2O + NAD+ + 2,6-Dodecadienoyl Coenzyme A -> 4-cis-decenoyl-CoA + acetyl-CoA + H+ + NADH  (peroxisome)
   Genes: ACAA1 and EHHADH and HSD17B4
   Evidence: PMID 20558530

233. RE1519X, EC 1.3.99.13
   4-cis-decenoyl-CoA + FAD -> 2-trans-4-cis-decadienoyl-CoA + FADH2  (peroxisome)
   Genes: ACOX3 or ACOX1
   Evidence: PMID 10407780, 11356167, 8973539 Closed in the default model.

234. Fatty Acid Beta Oxidation (C10:2->C10:1), Peroxisomal
   2-trans-4-cis-decadienoyl-CoA + H+ + NADPH -> NADP+ + trans-3-decenoyl-CoA  (peroxisome)
   Genes: DECR2
   Evidence: PMID 11514237

235. Fatty Acid Beta Oxidation (C10:1->C10:2), Peroxisomal
   4-cis-decenoyl-CoA + O2 -> 2-trans-4-cis-decadienoyl-CoA + H2O2  (peroxisome)
   Genes: ACOX1
   Evidence: PMID 18536048, 17458872

236. Beta Oxidation of Long Chain Fatty Acid, EC 4.2.1.74
   (6Z,9Z,12Z,15Z,18Z,21Z)-tetracosahexaenoyl-CoA + CoA + H2O + NAD+ + O2 -> (4Z,7Z,10Z,13Z,16Z,19Z)-docosahexaenoyl-CoA + acetyl-CoA + H+ + H2O2 + NADH  (peroxisome)
   Genes: (ACAA1 and HSD17B4 and ACOX1) or (ACAA1 and EHHADH and ACOX1) Closed in the default model.

237. Beta Oxidation of Long Chain Fatty Acid, EC 4.2.1.74
   (4Z,7Z,10Z,13Z,16Z,19Z)-docosahexaenoyl-CoA + CoA + H2O + NAD+ -> acetyl-CoA + H+ + NADH + (5Z,8Z,11Z,14Z,17Z)-eicosapentaenoyl-CoA  (peroxisome)
   Genes: (ACAA1 and HSD17B4 and ACOX1) or (ACAA1 and EHHADH and ACOX1) Closed in the default model.

238. Beta Oxidation of Long Chain Fatty Acid, EC 4.2.1.74
   CoA + H2O + hexacosanoyl-CoA + NAD+ + O2 -> acetyl-CoA + H+ + H2O2 + NADH + tetracosanoyl-CoA  (peroxisome)
   Genes: (ACAA1 and HSD17B4 and ACOX1) or (ACAA1 and EHHADH and ACOX1) Closed in the default model.

239. Beta Oxidation of Long Chain Fatty Acid, EC 4.2.1.74
   2 CoA + 2 H2O + 2 NAD+ + 2 O2 + tetracosanoyl-CoA -> 2 acetyl-CoA + eicosanoyl-CoA + 2 H+ + 2 H2O2 + 2 NADH  (peroxisome)
   Genes: (ACAA1 and HSD17B4 and ACOX1) or (ACAA1 and EHHADH and ACOX1) Closed in the default model.

240. Beta Oxidation of Long Chain Fatty Acid, EC 4.2.1.74
   CoA + eicosanoyl-CoA + H2O + NAD+ + O2 -> acetyl-CoA + H+ + H2O2 + NADH + stearoyl-CoA  (peroxisome)
   Genes: (ACAA1 and HSD17B4 and ACOX1) or (ACAA1 and EHHADH and ACOX1) Closed in the default model.

241. Beta Oxidation of Long Chain Fatty Acid, EC 2.3.1.16
   CoA + H2O + NAD+ + O2 + stearoyl-CoA -> acetyl-CoA + H+ + H2O2 + NADH + palmitoyl-CoA  (peroxisome)
   Genes: (ACAA1 and HSD17B4 and ACOX1) or (ACAA1 and EHHADH and ACOX1) Closed in the default model.

242. Beta Oxidation of Long Chain Fatty Acid, EC 4.2.1.74
   4 CoA + 4 H2O + 4 NAD+ + 4 O2 + palmitoyl-CoA -> 4 acetyl-CoA + 4 H+ + 4 H2O2 + 4 NADH + octanoyl-CoA  (peroxisome)
   Genes: (ACAA1 and HSD17B4 and ACOX1) or (ACAA1 and EHHADH and ACOX1) Closed in the default model.

243. Palmitoyl Coenzyme A:L-Carnitine O-Palmitoyltransferase, EC 2.3.1.21
   L-carnitine + palmitoyl-CoA <-> CoA + L-palmitoylcarnitine  (peroxisome)
   Genes: CPT1A and CPT2
   Evidence: PMID 1735445, 1988962, 2355017, 6361812, 7892212

244. Fatty Acid Beta Oxidation (C16->C14), Peroxisomal
   CoA + H2O + NAD+ + O2 + palmitoyl-CoA -> acetyl-CoA + H+ + H2O2 + myristoyl-CoA + NADH  (peroxisome)
   Genes: ACAA1 and EHHADH and HSD17B4 and ACOX1
   Evidence: PMID 11411544, 7876265 Closed in the default model.

245. Fatty Acid Beta Oxidation (C14->C12), Peroxisomal
   CoA + H2O + myristoyl-CoA + NAD+ + O2 -> acetyl-CoA + H+ + H2O2 + lauroyl-CoA + NADH  (peroxisome)
   Genes: ACAA1 and EHHADH and HSD17B4 and ACOX1
   Evidence: PMID 11411544 Closed in the default model.

246. Fatty Acid Beta Oxidation (C12->C10), Peroxisomal
   CoA + H2O + lauroyl-CoA + NAD+ + O2 -> acetyl-CoA + decanoyl-CoA + H+ + H2O2 + NADH  (peroxisome)
   Genes: ACAA1 and EHHADH and HSD17B4 and ACOX1
   Evidence: PMID 11411544

247. Fatty Acid Beta Oxidation (C10->C8), Peroxisomal
   CoA + decanoyl-CoA + H2O + NAD+ + O2 -> acetyl-CoA + H+ + H2O2 + NADH + octanoyl-CoA  (peroxisome)
   Genes: ACAA1 and EHHADH and HSD17B4 and ACOX1
   Evidence: PMID 11411544

248. Fatty Acid Beta Oxidation (C24->C22), Peroxisomal
   CoA + H2O + NAD+ + O2 + tetracosanoyl-CoA -> acetyl-CoA + docosanoyl-CoA + H+ + H2O2 + NADH  (peroxisome)
   Genes: ACAA1 and EHHADH and HSD17B4 and ACOX1
   Evidence: PMID 2117919 Closed in the default model.

249. Fatty Acid Beta Oxidation (C22->C20), Peroxisomal
   CoA + docosanoyl-CoA + H2O + NAD+ + O2 -> acetyl-CoA + eicosanoyl-CoA + H+ + H2O2 + NADH  (peroxisome)
   Genes: ACAA1 and EHHADH and HSD17B4 and ACOX1
   Evidence: PMID 11124748

250. Heptadecanoate Transport into the Mitochondria, EC 1.1.1.88
   heptadecanoylcarnitine [cytosol] <-> heptadecanoylcarnitine [mitochondria]
   Genes: SLC25A20
   Evidence: PMID 14598172

251. Lecithin-Cholesterol Acyltransferase, EC 2.3.1.43
   cholesterol + PC-LD pool -> cholesterol-ester pool + 2-lysolecithin pool  (extracellular)
   Genes: LCAT
   Evidence: PMID 11435418, 11966470

252. Transport into the Mitochondria (Carnitine), EC 4.4.1.5
   (6Z,9Z)-octadecadienoylcarnitine [cytosol] <-> (6Z,9Z)-octadecadienoylcarnitine [mitochondria]
   Genes: SLC25A20

253. Transport into the Mitochondria (Carnitine)
   linoleic-carnitine [cytosol] <-> linoleic-carnitine [mitochondria]
   Genes: SLC25A20

254. Transport into the Mitochondria (Carnitine)
   gamma-linolenoylcarnitine [cytosol] <-> gamma-linolenoylcarnitine [mitochondria]
   Genes: SLC25A20

255. Transport into the Cytosol from Peroxisome (Carnitine)
   O-propanoylcarnitine [peroxisome] -> O-propanoylcarnitine [cytosol]
   Evidence: PMID 7654220 Closed in the default model.

256. Transport into the Mitochondria from Cytosol (Carnitine)
   O-propanoylcarnitine [cytosol] <-> O-propanoylcarnitine [mitochondria]
   Genes: SLC25A20
   Evidence: PMID 7654220

257. Pentadecanoate Transport into the Mitochondria, EC 4.2.1.17
   pentadecanoylcarnitine [cytosol] <-> pentadecanoylcarnitine [mitochondria]
   Genes: SLC25A20
   Evidence: PMID 14598172

258. Transport into the Mitochondria (Carnitine), EC 2.4.99.7
   (6Z,9Z,12Z,15Z)-octadecatetraenoylcarnitine [cytosol] <-> (6Z,9Z,12Z,15Z)-octadecatetraenoylcarnitine [mitochondria]
   Genes: SLC25A20

259. Transport into the Mitochondria (Carnitine)
   (9Z,12Z,15Z,18Z,21Z)-tetracosapentaenoylcarnitine [cytosol] <-> (9Z,12Z,15Z,18Z,21Z)-tetracosapentaenoylcarnitine [mitochondria]
   Genes: SLC25A20

260. Transport into the Mitochondria (Carnitine), EC 3.6.1.15
   (6Z,9Z,12Z,15Z,18Z)-tetracosapentaenoylcarnitine [cytosol] <-> (6Z,9Z,12Z,15Z,18Z)-tetracosapentaenoylcarnitine [mitochondria]
   Genes: SLC25A20

261. Transport into the Mitochondria (Carnitine)
   (9Z,12Z,15Z,18Z)-tetracosatetraenoylcarnitine [cytosol] <-> (9Z,12Z,15Z,18Z)-tetracosatetraenoylcarnitine [mitochondria]
   Genes: SLC25A20

262. Transport into the Mitochondria (Carnitine), EC 1.11.1.7
   (5Z,8Z,11Z,14Z,17Z)-eicosapentaenoylcarnitine [cytosol] <-> (5Z,8Z,11Z,14Z,17Z)-eicosapentaenoylcarnitine [mitochondria]
   Genes: SLC25A20

263. Transport into the Mitochondria (Carnitine), EC 2.7.1.28
   tetradecenoylcarnitine(5) [cytosol] <-> tetradecenoylcarnitine(5) [mitochondria]
   Genes: SLC25A20

264. Palmitoyl Coenzyme A:L-Carnitine O-Palmitoyltransferase, EC 2.3.1.21
   L-carnitine + linoleoyl-CoA -> CoA + linoleic-carnitine  (peroxisome)
   Genes: CPT1A and CPT2
   Evidence: PMID 1735445, 1988962, 2355017, 6361812, 7892212

265. Long-Chain-Fatty-Acid---Coa Ligase, EC 6.2.1.3
   ATP + CoA + palmitolate -> AMP + PPi + (2E)-hexadecenoyl-CoA  (endoplasmic reticulum)
   Genes: ACSL4 or ACSL3 or ACSBG2 or SLC27A2 or ACSL1 or ACSL6 or ACSL5
   Evidence: PMID 8584017

266. Long-Chain-Fatty-Acid---Coa Ligase, EC 6.2.1.3
   ATP + CoA + palmitolate -> AMP + PPi + (2E)-hexadecenoyl-CoA  (cytosol)
   Genes: ACSL4 or ACSL3 or ACSBG2 or SLC27A2 or ACSL1 or ACSL6 or ACSL5
   Evidence: PMID 8584017 Closed in the default model.

267. Long-Chain-Fatty-Acid---Coa Ligase, EC 6.2.1.3
   ATP + CoA + 8 H+ + stearidonic acid -> AMP + PPi + stearoyl-CoA  (endoplasmic reticulum)
   Genes: ACSL4 or ACSL3 or ACSBG2 or SLC27A2 or ACSL1 or ACSL6 or ACSL5
   Evidence: PMID 8584017 Closed in the default model.

268. Long-Chain-Fatty-Acid---Coa Ligase, EC 6.2.1.3
   ATP + CoA + linolenate -> AMP + gamma-linolenoyl-CoA + PPi  (endoplasmic reticulum)
   Genes: ACSL4 or ACSL3 or ACSBG2 or SLC27A2 or ACSL1 or ACSL6 or ACSL5
   Evidence: PMID 8584017 Closed in the default model.

269. Long-Chain-Acyl Coenzyme A Dehydrogenase, EC 2.3.1.86
   3-oxooleoyl-CoA + CoA -> acetyl-CoA + palmitoleoyl-CoA  (mitochondria)
   Genes: (HADHB and ACAA2) or (ACAA1 and HADHB) Closed in the default model.

270. RE1516X, EC 1.3.99.13
   FAD + linoleoyl-CoA -> FADH2 + trans,cis,cis-2,9,12-octadecatrienoyl-CoA  (peroxisome)
   Genes: ACOX3 or ACOX1
   Evidence: PMID 10407780, 11356167, 8973539 Closed in the default model.

271. RE1517X, EC 1.3.99.13
   cis,cis-palmito-7,10-dienoyl-CoA + FAD -> FADH2 + trans,cis,cis-2,7,10-hexadecatrienoyl-CoA  (peroxisome)
   Genes: ACOX3 or ACOX1
   Evidence: PMID 10407780, 11356167, 8973539 Closed in the default model.

272. RE1518X, EC 1.3.99.13
   cis,cis-myristo-5,8-dienoyl-CoA + FAD -> FADH2 + trans-2-cis,cis-5,8-tetradecatrienoyl-CoA  (peroxisome)
   Genes: ACOX3 or ACOX1
   Evidence: PMID 10407780, 11356167, 8973539 Closed in the default model.

273. Long-Chain-Fatty-Acid- Coenzyme A Ligase, EC 6.2.1.3
   ATP + CoA + palmitolate -> AMP + palmitoleoyl-CoA + PPi  (mitochondria)
   Genes: ACSL4 or ACSL3 or ACSL1 or ACSL6 or ACSL5
   Evidence: PMID 10479480, 9784915 Closed in the default model.

274. RE2913X, EC 1.3.99.3
   FAD + palmitoleoyl-CoA <-> FADH2 + trans,cis-hexadeca-2,9-dienoyl-CoA  (peroxisome)
   Genes: ACOX3 or ACOX1
   Evidence: PMID 1047780, 11135616, 8973539

275. RE2914X, EC 1.3.99.3
   (7Z)-tetradecenoyl-CoA + FAD <-> FADH2 + trans,cis-myristo-2,7-dienoyl-CoA  (peroxisome)
   Genes: ACOX3 or ACOX1
   Evidence: PMID 1047780, 11135616, 8973539

276. Acyl Coenzyme A Oxidase, EC 1.3.3.6
   cis,cis-myristo-5,8-dienoyl-CoA + O2 -> H2O2 + trans-2-cis,cis-5,8-tetradecatrienoyl-CoA  (mitochondria)
   Genes: ACOX1
   Evidence: PMID 10407780, 7775433

277. Dodecenoyl Coenzyme A Isomerase, EC 5.3.3.8
   trans-2-cis,cis-5,8-tetradecatrienoyl-CoA <-> (3E,5Z,8Z)-Tetradecatrienoyl Coenzyme A  (mitochondria)
   Genes: EHHADH or ECI1 or ECI2
   Evidence: PMID 10407780, 7775433

278. RE3000M, EC 2.3.1.16
   (3E,5Z,8Z)-Tetradecatrienoyl Coenzyme A <-> Trans-2-Cis,Cis-4,8-Tetradecatrienoyl Coenzyme A  (mitochondria)
   Genes: ECH1
   Evidence: PMID 10407780, 7775433

279. 2,4-Dienoyl Coenzyme A Reductase (NADPH), EC 1.3.1.34
   H+ + NADPH + Trans-2-Cis,Cis-4,8-Tetradecatrienoyl Coenzyme A <-> NADP+ + Trans-3-Cis-8-Tetradecadienoyl Coenzyme A  (mitochondria)
   Genes: DECR1
   Evidence: PMID 10407780, 7775433

280. Dodecenoyl Coenzyme A Isomerase, EC 5.3.3.8
   Trans-2-Cis-8-Tetradecadienoyl Coenzyme A <-> Trans-3-Cis-8-Tetradecadienoyl Coenzyme A  (mitochondria)
   Genes: EHHADH or ECI1 or ECI2
   Evidence: PMID 10407780, 7775433

281. Enoyl Coenzyme A Hydratase, EC 4.2.1.17
   H2O + Trans-2-Cis-8-Tetradecadienoyl Coenzyme A <-> (3S)-3-Hydroxy-Cis-8-Tetradecenoyl Coenzyme A  (mitochondria)
   Genes: HADHA or EHHADH or ECHS1 or HADHB
   Evidence: PMID 10407780, 7775433

282. 3-Hydroxyacyl Coenzyme A Dehydrogenase, EC 1.1.1.35
   NAD+ + (3S)-3-Hydroxy-Cis-8-Tetradecenoyl Coenzyme A <-> H+ + NADH + 3-Oxo-Cis-8-Tetradecenoyl Coenzyme A  (mitochondria)
   Genes: HSD17B10 or EHHADH or HSD17B4 or HADH
   Evidence: PMID 10407780, 7775433

283. Phytanate- Coenzyme A Ligase, EC 6.2.1.24
   ATP + CoA + phytanic acid <-> AMP + PPi + 3(S)-Phytanoyl Coenzyme A  (peroxisome)
   Genes: SLC27A2
   Evidence: PMID 11356164

284. Phytanoyl Coenzyme A Dioxygenase, EC 1.14.11.18
   AKG + O2 + 3(S)-Phytanoyl Coenzyme A -> CO2 + succinate + 3(S)-2-Hydroxyphytanoyl Coenzyme A  (peroxisome)
   Genes: PHYH
   Evidence: PMID 8954107

285. RE3072X, EC 1.2.1.3
   3(S)-2-Hydroxyphytanoyl Coenzyme A <-> 2(S)-pristanal + formyl-CoA  (peroxisome)
   Genes: HACL1
   Evidence: PMID 10468558

286. Long-Chain-Aldehyde Dehydrogenase, EC 1.2.1.48
   2(S)-pristanal + H2O + NAD+ <-> 2 H+ + NADH + pristanic acid  (peroxisome)
   Evidence: PMID 11356164, 9662422

287. Long-Chain-Fatty-Acid- Coenzyme A Ligase, EC 6.2.1.3
   ATP + CoA + pristanic acid -> (2S)-pristanoyl-CoA + AMP + PPi  (peroxisome)
   Genes: ACSL4 or ACSL3 or SLC27A2 or ACSL1 or ACSL6 or ACSL5
   Evidence: PMID 11060359, 11356164 Closed in the default model.

288. Fatty Acid Activation (C15), Peroxisomal
   ATP + CoA + pristanic acid -> AMP + PPi + Pristanoyl Coenzyme A  (peroxisome)
   Genes: SLC27A2
   Evidence: PMID 11591435, 10198260

289. Peroxisomal Lumped Long Chain Fatty Acid Oxidation, EC 3.1.4.17
   3 CoA + 3 H2O + 3 NAD+ + 2 O2 + Pristanoyl Coenzyme A -> acetyl-CoA + 5 H+ + 2 H2O2 + 3 NADH + 2 propanoyl-CoA + 4,8-Dimethylnonanoyl Coenzyme A  (peroxisome)
   Genes: ACAA1 and ACOX3 and EHHADH and HSD17B4
   Evidence: PMID 11591435, 12814641, 15599942, 1679347, 7487879, 8188243 Closed in the default model.

290. Carnitine Dimethyl Nonanoyl Transferase, Revsible, Peroxisomal, EC 2.3.1.7
   L-carnitine + 4,8-Dimethylnonanoyl Coenzyme A -> CoA + 4,8-dimethylnonanoylcarnitine  (peroxisome)
   Genes: CROT or CRAT
   Evidence: PMID 15464416, 7829107 Closed in the default model.

291. Peroxisomal Acyl Coenzyme A Thioesterase
   H2O + Pristanoyl Coenzyme A -> CoA + H+ + pristanic acid  (peroxisome)
   Genes: ACOT2
   Evidence: PMID 10944470

292. Fatty Acid Beta Oxidation (C15Br->C13Br), Peroxisomal
   CoA + H2O + NAD+ + O2 + Pristanoyl Coenzyme A -> 4,8,12-trimethyltridecanoyl-CoA + H+ + H2O2 + NADH + propanoyl-CoA  (peroxisome)
   Genes: ACAA1 and ACOX3 and EHHADH and HSD17B4
   Evidence: PMID 11591435 Closed in the default model.

293. Fatty Acid Beta Oxidation (C13Br->C11Br), Peroxisomal
   4,8,12-trimethyltridecanoyl-CoA + CoA + H2O + NAD+ + O2 -> acetyl-CoA + H+ + H2O2 + NADH + 2,6,10-Trimethyl Undecanoyl Coenzyme A  (peroxisome)
   Genes: ACAA1 and ACOX3 and EHHADH and HSD17B4
   Evidence: PMID 11591435 Closed in the default model.

294. Fatty Acid Beta Oxidation (C11Br->C9Br), Peroxisomal
   CoA + H2O + NAD+ + O2 + 2,6,10-Trimethyl Undecanoyl Coenzyme A -> H+ + H2O2 + NADH + propanoyl-CoA + 4,8-Dimethylnonanoyl Coenzyme A  (peroxisome)
   Genes: ACAA1 and ACOX3 and EHHADH and HSD17B4
   Evidence: PMID 11591435 Closed in the default model.

295. RE3110R, EC 3.3.2.9
   (6Z,9Z,12Z,15Z)-octadecatetraenoyl-CoA + H+ + malonyl-CoA -> CO2 + CoA + 3-keto-eicosa-8,11,14,17-all-cis-tetraenoyl-CoA  (endoplasmic reticulum)
   Genes: ELOVL5 or ELOVL1 or ELOVL6 or ELOVL2
   Evidence: PMID 10970790 Closed in the default model.

296. RE3112R, EC 3.1.3.59
   H+ + NADPH + 3-keto-eicosa-8,11,14,17-all-cis-tetraenoyl-CoA -> NADP+ + 3(S)-hydroxy-all-cis-8,11,14,17-eicosatetraenoyl-CoA  (endoplasmic reticulum)
   Genes: ELOVL1
   Evidence: PMID 10970790 Closed in the default model.

297. RE3113R
   3(S)-hydroxy-all-cis-8,11,14,17-eicosatetraenoyl-CoA -> H2O + eicosa-(2E,8Z,11Z,14Z,17Z)-pentaenoyl-CoA  (endoplasmic reticulum)
   Genes: ELOVL1
   Evidence: PMID 10970790 Closed in the default model.

298. RE3106R
   H+ + NADPH + eicosa-(2E,8Z,11Z,14Z,17Z)-pentaenoyl-CoA -> (8Z,11Z,14Z,17Z)-eicosatetraenoyl-CoA + NADP+  (endoplasmic reticulum)
   Genes: ELOVL1
   Evidence: PMID 10970790 Closed in the default model.

299. RE3170R
   (8Z,11Z,14Z,17Z)-eicosatetraenoyl-CoA + H+ + malonyl-CoA -> CO2 + CoA + 3-oxo-docosa-10,13,16,19-all-cis-tetraenoyl-CoA  (endoplasmic reticulum)
   Genes: ELOVL5 or ELOVL1 or ELOVL6 or ELOVL2
   Evidence: PMID 10970790 Closed in the default model.

300. RE3171R, EC 6.2.1.3
   H+ + NADPH + 3-oxo-docosa-10,13,16,19-all-cis-tetraenoyl-CoA -> NADP+ + 3(S)-hydroxy-docosa-10,13,16,19-all-cis-tetraenoyl-CoA  (endoplasmic reticulum)
   Genes: ELOVL1
   Evidence: PMID 10970790 Closed in the default model.

301. RE3172R
   3(S)-hydroxy-docosa-10,13,16,19-all-cis-tetraenoyl-CoA -> H2O + trans,cis,cis,cis,cis-2,10,13,16,19-docosapentaenoyl-CoA  (endoplasmic reticulum)
   Genes: ELOVL1
   Evidence: PMID 10970790 Closed in the default model.

302. RE3169R, EC 1.1.1.35
   H+ + NADPH + trans,cis,cis,cis,cis-2,10,13,16,19-docosapentaenoyl-CoA -> 10,13,16,19-docosatetraenoyl-CoA + NADP+  (endoplasmic reticulum)
   Genes: ELOVL1
   Evidence: PMID 10970790 Closed in the default model.

303. RE3174R
   10,13,16,19-docosatetraenoyl-CoA + H+ + malonyl-CoA -> CO2 + CoA + 3-oxo-tetracosa-12,15,18,21-all-cis-tetraenoyl-CoA  (endoplasmic reticulum)
   Genes: ELOVL5 or ELOVL1 or ELOVL6 or ELOVL2
   Evidence: PMID 10970790 Closed in the default model.

304. RE3175R
   H+ + NADPH + 3-oxo-tetracosa-12,15,18,21-all-cis-tetraenoyl-CoA -> NADP+ + 3(S)-hydroxy-tetracosa-12,15,18,21-all-cis-tetraenoyl-CoA  (endoplasmic reticulum)
   Genes: ELOVL1
   Evidence: PMID 10970790 Closed in the default model.

305. RE3176R
   3(S)-hydroxy-tetracosa-12,15,18,21-all-cis-tetraenoyl-CoA -> H2O + trans,cis,cis,cis,cis-2,12,15,18,21-tetracosapentaenoyl-CoA  (endoplasmic reticulum)
   Genes: ELOVL1
   Evidence: PMID 10970790 Closed in the default model.